700097 (SBRG/Pseudomonas_putida_GEMs): Inorganic Ion Transport and Metabolism
Organism: an organism or community that the file does not name
73 reactions and 88 genes.
The model file names no subsystems; reactions are grouped by the subsystem or pathway that their identifiers have in BiGG, VMH, KEGG or MetaCyc, so a group may be only a fragment of its pathway.

1. aerobactin reductase
   2 Aerobactin + FADH2 => 2 Aerobactin minus Fe3 + FAD + 2 Fe2+ + 2 H+  (cytosol)

2. aerobactin secretion to periplasm
   Aerobactin minus Fe3 [cytosol] + H+ [compartment p] => Aerobactin minus Fe3 [compartment p] + H+ [cytosol]

3. iron Fe2 transport out via proton antiport periplasm
   Fe2+ [cytosol] + H+ [compartment p] => Fe2+ [compartment p] + H+ [cytosol]
   Genes: PP_4774

4. ferroxidase, EC 1.16.3.1
   4 Fe2+ + 4 H+ + O2 => 4 Iron (Fe3+) + 2 H2O  (compartment p)
   Genes: PP_5380 or PP_2205 or PP_1082

5. iron III transport via ABC system periplasm to cytoplasm, EC 3.6.3.30
   ATP [cytosol] + Iron (Fe3+) [compartment p] + H2O [cytosol] => ADP [cytosol] + Iron (Fe3+) [cytosol] + H+ [cytosol] + Phosphate [cytosol]
   Genes: (PP_4881 and PP_4882 and PP_1078) or (PP_5196 and PP_5195 and PP_1078)

6. aerobactin reductase
   2 Aerobactin + Reduced FMN => 2 Aerobactin minus Fe3 + 2 Fe2+ + FMN + 2 H+  (cytosol)

7. aerobactin Fe loading reaction spontaneous
   Aerobactin minus Fe3 + Iron (Fe3+) => Aerobactin  (extracellular space)
   Genes: PP_s0001

8. calcium sodium antiporter 11
   Calcium [cytosol] + Sodium [compartment p] <=> Calcium [compartment p] + Sodium [cytosol]
   Genes: PP_0928

9. chloride transport out via proton antiport 21 periplasm
   2 Chloride [compartment p] + H+ [cytosol] => 2 Chloride [cytosol] + H+ [compartment p]
   Genes: PP_3959

10. FMNH2 dependent monooxygenase, EC 1.14.14.5
   Reduced FMN + Isethionic acid + O2 => FMN + Glycolaldehyde + H2O + H+ + Sulfite  (cytosol)
   Genes: PP_0238 or PP_2765 or PP_3219
   MetaNetX MNXR99486

11. FMNH2 dependent monooxygenase methanesulfonate, EC 1.14.14.34, 1.14.14.5, 1.14.14.
   Reduced FMN + Methanesulfonate + O2 => Formaldehyde + FMN + H2O + H+ + Sulfite  (cytosol)
   Genes: PP_0238
   MetaNetX MNXR99488

12. FMNH2 dependent monooxygenase ethanesulfonate
   Ethanesulfonate + Reduced FMN + O2 => Acetaldehyde + FMN + H2O + H+ + Sulfite  (cytosol)
   Genes: PP_0238
   MetaNetX MNXR99490

13. FMNH2 dependent monooxygenase butanesulfonate, EC 1.14.14.5
   Butanesulfonate + Reduced FMN + O2 => Butanal + FMN + H2O + H+ + Sulfite  (cytosol)
   Genes: PP_0238
   MetaNetX MNXR99492

14. FMNH2 dependent monooxygenase sulfoacetate
   Reduced FMN + O2 + Sulfoacetate => FMN + Glyoxylate + H2O + H+ + Sulfite  (cytosol)
   Genes: PP_0238
   MetaNetX MNXR99496

15. iron transport from ferric dicitrate via ABC system periplasm
   ATP [cytosol] + Fe(III)dicitrate [compartment p] + H2O [cytosol] => ADP [cytosol] + 2 Citrate [cytosol] + Iron (Fe3+) [cytosol] + H+ [cytosol] + Phosphate [cytosol]
   Genes: ((PP_2593 or PP_2594) and PP_2592 and fatB [PP_2591]) or (PP_2417 and PP_2416 and PP_2418)

16. ferrichrome transport via ABC system periplasm, EC 3.6.3.34
   ATP [cytosol] + Ferrichrome [compartment p] + H2O [cytosol] => ADP [cytosol] + Ferrichrome [cytosol] + H+ [cytosol] + Phosphate [cytosol]
   Genes: (PP_2417 and PP_2416 and PP_2418) or ((PP_2593 or PP_2594) and PP_2592 and fatB [PP_2591])

17. Ferrichrome reductase
   FADH2 + 2 Ferrichrome => FAD + 2 Fe2+ + 2 Ferrichrome minus Fe(III) + 2 H+  (cytosol)

18. ferrichrome minus Fe secretion to periplasm
   Ferrichrome minus Fe(III) [cytosol] + H+ [compartment p] => Ferrichrome minus Fe(III) [compartment p] + H+ [cytosol]

19. ferrichrome minus Fe secretion to extracellular
   Ferrichrome minus Fe(III) [compartment p] + H+ [compartment p] => Ferrichrome minus Fe(III) [extracellular space] + H+ [cytosol]

20. ferrichrome Fe III loading reaction spontaneous
   Iron (Fe3+) + Ferrichrome minus Fe(III) => Ferrichrome  (extracellular space)
   Genes: PP_s0001

21. Ferrichrome reductase
   2 Ferrichrome + Reduced FMN => 2 Fe2+ + 2 Ferrichrome minus Fe(III) + FMN + 2 H+  (cytosol)

22. Fe enterobactin transport via ABC system periplasm, EC 3.6.3.34
   ATP [cytosol] + Fe-enterobactin [compartment p] + H2O [cytosol] => ADP [cytosol] + Fe-enterobactin [cytosol] + H+ [cytosol] + Phosphate [cytosol]
   MetaNetX MNXR99546

23. Fe enterobactin reduction Fe III unloading
   FADH2 + 2 Fe-enterobactin => 2 Enterochelin + FAD + 2 Fe2+ + 2 H+  (cytosol)
   MetaNetX MNXR99543

24. Fe enterobactin reduction Fe III unloading
   2 Fe-enterobactin + Reduced FMN => 2 Enterochelin + 2 Fe2+ + FMN + 2 H+  (cytosol)
   MetaNetX MNXR99544

25. enterochelin transport secretion periplasm
   Enterochelin [compartment p] + H+ [compartment p] => Enterochelin [extracellular space] + H+ [cytosol]

26. enterobactin Fe III binding spontaneous
   Enterochelin + Iron (Fe3+) => Fe-enterobactin  (extracellular space)
   Genes: PP_s0001
   MetaNetX MNXR99547

27. ferroxamine transport via ABC system periplasm
   ATP [cytosol] + Generic ferrioxamine-Fe-III [compartment p] + H2O [cytosol] => ADP [cytosol] + Generic ferrioxamine-Fe-III [cytosol] + H+ [cytosol] + Phosphate [cytosol]
   Genes: (PP_2417 and PP_2416 and PP_2418) or ((PP_2593 or PP_2594) and PP_2592 and fatB [PP_2591])
   MetaNetX MNXR99556

28. ferroxamine reductase
   FADH2 + 2 Generic ferrioxamine-Fe-III => FAD + 2 Fe2+ + 2 Ferroxamine minus Fe(3) + 2 H+  (cytosol)
   MetaNetX MNXR99551

29. ferroxamine minus Fe3 secretion to periplasm
   Ferroxamine minus Fe(3) [cytosol] + H+ [compartment p] => Ferroxamine minus Fe(3) [compartment p] + H+ [cytosol]

30. ferroxamine minus Fe3 secretion to extracellular
   Ferroxamine minus Fe(3) [compartment p] + H+ [compartment p] => Ferroxamine minus Fe(3) [extracellular space] + H+ [cytosol]

31. ferroxamine Fe3 loading reaction spontaneous
   Iron (Fe3+) + Ferroxamine minus Fe(3) => Generic ferrioxamine-Fe-III  (extracellular space)
   Genes: PP_s0001
   MetaNetX MNXR99557

32. ferroxamine reductase
   2 Generic ferrioxamine-Fe-III + Reduced FMN => 2 Fe2+ + 2 Ferroxamine minus Fe(3) + FMN + 2 H+  (cytosol)
   MetaNetX MNXR99552

33. Hydrogen sulfide oxidation
   Hydrogen sulfide + 2 O2 => 2 H+ + Sulfate  (cytosol)
   Genes: PP_s0001
   MetaNetX MNXR115955

34. mercury Hg2 transport out via proton antiport periplasm
   H+ [compartment p] + Mercury charged 2 [cytosol] => H+ [cytosol] + Mercury charged 2 [compartment p]
   Genes: PP_4774

35. magnesium 2 transport in via diffusion
   Magnesium [compartment p] => Magnesium [cytosol]
   Genes: PP_4471 or PP_1843

36. molybdate transport via ABC system periplasm, EC 3.6.3.29
   ATP [cytosol] + H2O [cytosol] + Molybdate [compartment p] => ADP [cytosol] + H+ [cytosol] + Molybdate [cytosol] + Phosphate [cytosol]
   Genes: PP_3828 and PP_3829 and PP_3830

37. sodium proton antiporter HNA is 15 periplasm
   3 H+ [compartment p] + 2 Sodium [cytosol] => 3 H+ [cytosol] + 2 Sodium [compartment p]
   Genes: PP_4031

38. sodium proton antiporter HNA is 2 periplasm
   2 H+ [compartment p] + Sodium [cytosol] => 2 H+ [cytosol] + Sodium [compartment p]
   Genes: PP_1132 or PP_3958

39. sodium transport out via proton antiport cytoplasm to periplasm
   H+ [compartment p] + Sodium [cytosol] => H+ [cytosol] + Sodium [compartment p]
   Genes: PP_2230 and PP_2229 and PP_2228 and PP_2227 and PP_2226 and PP_2225

40. ammonia reversible transport periplasm
   Ammonium [compartment p] <=> Ammonium [cytosol]
   Genes: PP_5233 or PP_2106

41. nitrite transport in via proton symport reversible periplasm
   H+ [compartment p] + Nitrite [compartment p] <=> H+ [cytosol] + Nitrite [cytosol]
   Genes: yfdC [PP_1156] or PP_2092

42. NO transport diffusion
   Nitric oxide [compartment p] <=> Nitric oxide [cytosol]

43. o2 transport via diffusion periplasm
   O2 [compartment p] <=> O2 [cytosol]
   Genes: PP_s0001

44. phosphate reversible transport via symport periplasm
   H+ [compartment p] + Phosphate [compartment p] <=> H+ [cytosol] + Phosphate [cytosol]
   Genes: PP_1373 or PP_4103

45. phosphate transport via ABC system uptake periplasm, EC 3.6.3.27
   ATP [cytosol] + H2O [cytosol] + Phosphate [compartment p] => ADP [cytosol] + H+ [cytosol] + 2 Phosphate [cytosol]
   Genes: (PP_2658 and PP_2659 and PP_2657 and PP_2656) or (PP_5327 and PP_5326 and PP_5328 and PP_5329)

46. selenatenate transport via ABC system periplasm
   ATP [cytosol] + H2O [cytosol] + Selenate [compartment p] => ADP [cytosol] + H+ [cytosol] + Phosphate [cytosol] + Selenate [cytosol]
   Genes: (PP_0233 and PP_0232 and PP_0231) or (PP_0237 and PP_0240 and PP_0239) or (PP_5168 and PP_5171 and PP_5170 and PP_4305) or (PP_5168 and PP_5171 and PP_5170 and PP_5169)

47. SO2 transport via diffusion periplasm
   Sulfur dioxide [compartment p] <=> Sulfur dioxide [cytosol]
   Genes: PP_s0001

48. sulfate transport in via proton symport periplasm to cytoplasm
   H+ [compartment p] + Sulfate [compartment p] => H+ [cytosol] + Sulfate [cytosol]
   Genes: PP_0718 or PP_1407

49. sulfate transport via ABC system periplasm, EC 3.6.3.25
   ATP [cytosol] + H2O [cytosol] + Sulfate [compartment p] => ADP [cytosol] + H+ [cytosol] + Phosphate [cytosol] + Sulfate [cytosol]
   Genes: (PP_5168 and PP_5171 and PP_5170 and PP_5169) or (PP_5168 and PP_5170 and PP_5169 and PP_4305)

50. thiosulfate transport via ABC system periplasm, EC 3.6.3.25
   ATP [cytosol] + H2O [cytosol] + Thiosulfate [compartment p] => ADP [cytosol] + H+ [cytosol] + Phosphate [cytosol] + Thiosulfate [cytosol]
   Genes: (PP_5168 and PP_5171 and PP_5170 and PP_5169) or (PP_5168 and PP_5170 and PP_5169 and PP_4305)

51. tungstate transport via ABC system periplasm, EC 3.6.3.55
   ATP [cytosol] + H2O [cytosol] + Tungstate [compartment p] => ADP [cytosol] + H+ [cytosol] + Phosphate [cytosol] + Tungstate [cytosol]
   Genes: PP_3828 and PP_3829 and PP_3830

52. arsenate reductase, EC 1.20.4.1
   Arsenate + 2 Reduced glutathione => Arsenite + Oxidized glutathione + H2O  (cytosol)
   Genes: PP_1928 or 12633_01215 or 12633_02279
   MetaNetX MNXR96114

53. Cadmium Cd2 ABC transporter periplasm, EC 3.6.3.3, 3.6.3.46
   ATP [cytosol] + Cadmium [cytosol] + H2O [cytosol] => ADP [cytosol] + Cadmium [compartment p] + H+ [cytosol] + Phosphate [cytosol]
   Genes: PP_5139

54. cadmium 2 transport in via permease no H
   Cadmium [compartment p] => Cadmium [cytosol]

55. cadmium Cd2 transport out via proton antiport periplasm
   Cadmium [cytosol] + H+ [compartment p] => Cadmium [compartment p] + H+ [cytosol]
   Genes: PP_4774

56. cobalt Co2 transport out via proton antiport periplasm
   Co2+ [cytosol] + H+ [compartment p] => Co2+ [compartment p] + H+ [cytosol]
   Genes: PP_4774

57. cobalt transport in via permease no H
   Co2+ [compartment p] => Co2+ [cytosol]
   Genes: PP_2955 or PP_1843

58. Copper Cu2 ABC transporter periplasm, EC 3.6.3, 3.6.3.4
   ATP [cytosol] + Copper [cytosol] + H2O [cytosol] => ADP [cytosol] + Copper [compartment p] + H+ [cytosol] + Phosphate [cytosol]
   Genes: PP_0586

59. copper transport in via permease no H
   Copper [compartment p] => Copper [cytosol]

60. Potassium ABC transporter periplasm, EC 3.6.3.10, 3.6.3.12
   ATP [cytosol] + H2O [cytosol] + Potassium [compartment p] => ADP [cytosol] + H+ [cytosol] + Potassium [cytosol] + Phosphate [cytosol]
   Genes: PP_4161 and PP_4160 and PP_4159

61. potassium transport out via proton antiport periplasm
   H+ [compartment p] + Potassium [cytosol] => H+ [cytosol] + Potassium [compartment p]
   Genes: PP_5246 or PP_5066 or (PP_2230 and PP_2229 and PP_2228 and PP_2227 and PP_2226 and PP_2225) or PP_0713 or PP_3311

62. potassium transport in via proton symport periplasm
   H+ [compartment p] + Potassium [compartment p] => H+ [cytosol] + Potassium [cytosol]
   Genes: PP_1200 or (PP_0065 and PP_3953) or (PP_0065 and PP_4507)

63. manganese Mn2 transport out via proton antiport periplasm
   H+ [compartment p] + Manganese [cytosol] => H+ [cytosol] + Manganese [compartment p]
   Genes: PP_4774
   MetaNetX MNXR101669

64. manganese transport via ABC system periplasm, EC 3.6.3.35
   ATP [cytosol] + H2O [cytosol] + Manganese [compartment p] => ADP [cytosol] + H+ [cytosol] + Manganese [cytosol] + Phosphate [cytosol]
   Genes: PP_3801 and PP_3802 and PP_3803

65. nickle Ni2 transport out via proton antiport periplasm
   H+ [compartment p] + Nickel [cytosol] => H+ [cytosol] + Nickel [compartment p]
   Genes: PP_4774
   MetaNetX MNXR101956

66. nickel 2 transport in via permease no H
   Nickel [compartment p] => Nickel [cytosol]
   Genes: PP_1843

67. Nickle (Ni+2) ABC transporter (periplasm), EC 3.6.3.24
   ATP [cytosol] + H2O [cytosol] + Nickel [cytosol] => ADP [cytosol] + H+ [cytosol] + Nickel [compartment p] + Phosphate [cytosol]
   Genes: PP_3346

68. selenate glutathione reductase
   4 Reduced glutathione + 2 H+ + Selenite => Selenodiglutathione + Oxidized glutathione + 3 H2O  (cytosol)
   MetaNetX MNXR104319

69. selenate glutathione reductase II
   Selenodiglutathione + H+ + NADPH => Glutathiolselenolate + Reduced glutathione + NADP+  (cytosol)
   MetaNetX MNXR104319

70. selenate glutathione reductase III
   Glutathiolselenolate + NADPH => Reduced glutathione + NADP+ + Selenide  (cytosol)
   MetaNetX MNXR104320

71. Zinc Zn2 ABC transporter efflux periplasm, EC 3.6.3.5
   ATP [cytosol] + H2O [cytosol] + Zinc [cytosol] => ADP [cytosol] + H+ [cytosol] + Phosphate [cytosol] + Zinc [compartment p]
   Genes: PP_0041 or PP_5139

72. zinc Zn2 transport via ABC system periplasm, EC 3.6.3.5
   ATP [cytosol] + H2O [cytosol] + Zinc [compartment p] => ADP [cytosol] + H+ [cytosol] + Phosphate [cytosol] + Zinc [cytosol]
   Genes: (PP_0120 and PP_0117 and PP_0118) or (PP_3801 and PP_3802 and PP_3803)

73. zinc Zn2 transport out via proton antiport periplasm
   H+ [compartment p] + Zinc [cytosol] => H+ [cytosol] + Zinc [compartment p]
   Genes: PP_4774

Genes: PP_s0001, PP_1928, 12633_01215, 12633_02279, PP_0928, PP_5139, PP_4774, PP_3959, PP_2955, PP_1843, PP_0586, PP_0238, PP_2765, PP_3219, PP_2593, PP_2594, PP_2592, fatB, PP_2417, PP_2416, PP_2418, PP_4881, PP_4882, PP_1078, PP_5196, PP_5195, PP_5380, PP_2205, PP_1082, PP_4161, PP_4160, PP_4159, PP_1200, PP_0065, PP_3953, PP_4507, PP_5246, PP_5066, PP_2230, PP_2229, PP_2228, PP_2227, PP_2226, PP_2225, PP_0713, PP_3311, PP_4471, PP_3801, PP_3802, PP_3803, PP_3828, PP_3829, PP_3830, PP_4031, PP_1132, PP_3958, PP_5233, PP_2106, yfdC, PP_2092, PP_1373, PP_4103, PP_2658, PP_2659, PP_2657, PP_2656, PP_5327, PP_5326, PP_5328, PP_5329, PP_0233, PP_0232, PP_0231, PP_0237, PP_0240, PP_0239, PP_5168, PP_5171, PP_5170, PP_4305, PP_5169, PP_0718, PP_1407, PP_0041, PP_0120, PP_0117, PP_0118, PP_3346